One subsystem of filtered-Reactions.tbl (DriesClose/Validation-PaRMMoSaHN), a genome-scale metabolic model of an organism or community that the file does not name: 6 reactions and 1 gene.

reaction | equation | compartment | EC | gene rule | PMID
ATP:NAD+ 2'-phosphotransferase | ATP + NAD => H+ + ADP + NADP | cytosol | 2.7.1.23 | NOEMGP_07460 | -
NAD kinase (GTP) | NAD + GTP => H+ + NADP + GDP | cytosol | 2.7.1.23 | NOEMGP_07460 | -
NAD kinase (dATP) | NAD + dATP => H+ + NADP + dADP | cytosol | 2.7.1.23 | NOEMGP_07460 | -
NAD kinase (dGTP) | NAD + dGTP => H+ + NADP + dGDP | cytosol | 2.7.1.23 | NOEMGP_07460 | -
NAD kinase (dCTP) | NAD + dCTP => H+ + NADP + dCDP | cytosol | 2.7.1.23 | NOEMGP_07460 | -
NAD kinase (dTTP) | NAD + TTP => H+ + NADP + dTDP | cytosol | 2.7.1.23 | NOEMGP_07460 | -

Subsystem: PWY-8148